Yoonia_vestfoldensis (zimmermann-kogadeeva-group/Practical_Metabolic_modelling): Transport, ABC system
Organism: Yoonia vestfoldensis
30 reactions and 24 genes.
The model file names no subsystems; reactions are grouped by the subsystem or pathway that their identifiers have in BiGG, VMH, KEGG or MetaCyc, so a group may be only a fragment of its pathway.

1. GABA transport via ABC system  periplasm
   4-Aminobutanoate [periplasm] + ATP [cytosol] + H2O [cytosol] => 4-Aminobutanoate [cytosol] + ADP [cytosol] + H+ [cytosol] + Phosphate [cytosol]
   Genes: 314232_SAMN02436109_GCA_000152785_00025 and 314232_SAMN02436109_GCA_000152785_00026 and 314232_SAMN02436109_GCA_000152785_02157

2. L Alaninylhistidine  Ala His  transport via ABC system  periplasm
   L alaninylhistidine [periplasm] + ATP [cytosol] + H2O [cytosol] => ADP [cytosol] + L alaninylhistidine [cytosol] + H+ [cytosol] + Phosphate [cytosol]
   Genes: 314232_SAMN02436109_GCA_000152785_00011 and 314232_SAMN02436109_GCA_000152785_00013 and 314232_SAMN02436109_GCA_000152785_01248 and 314232_SAMN02436109_GCA_000152785_01251

3. L Alaninylleucine  Ala Leu  transport via ABC system  periplasm
   L alaninylleucine [periplasm] + ATP [cytosol] + H2O [cytosol] => ADP [cytosol] + L alaninylleucine [cytosol] + H+ [cytosol] + Phosphate [cytosol]
   Genes: 314232_SAMN02436109_GCA_000152785_00011 and 314232_SAMN02436109_GCA_000152785_00013 and 314232_SAMN02436109_GCA_000152785_01248 and 314232_SAMN02436109_GCA_000152785_01251

4. L Alaninylthreonine  Ala thr  transport via ABC system  periplasm
   L alaninylthreonine [periplasm] + ATP [cytosol] + H2O [cytosol] => ADP [cytosol] + L alaninylthreonine [cytosol] + H+ [cytosol] + Phosphate [cytosol]
   Genes: 314232_SAMN02436109_GCA_000152785_00011 and 314232_SAMN02436109_GCA_000152785_00013 and 314232_SAMN02436109_GCA_000152785_01248 and 314232_SAMN02436109_GCA_000152785_01251

5. L Alaninyltryptophan  Ala Trp  transport via ABC system  periplasm
   L alaninyltryptophan [periplasm] + ATP [cytosol] + H2O [cytosol] => ADP [cytosol] + L alaninyltryptophan [cytosol] + H+ [cytosol] + Phosphate [cytosol]
   Genes: 314232_SAMN02436109_GCA_000152785_00011 and 314232_SAMN02436109_GCA_000152785_00013 and 314232_SAMN02436109_GCA_000152785_01248 and 314232_SAMN02436109_GCA_000152785_01251

6. Beta alanyl L alanine transport via ABC system  periplasm
   ATP [cytosol] + Beta alanylL alanine [periplasm] + H2O [cytosol] => ADP [cytosol] + Beta alanylL alanine [cytosol] + H+ [cytosol] + Phosphate [cytosol]
   Genes: 314232_SAMN02436109_GCA_000152785_00011 and 314232_SAMN02436109_GCA_000152785_00013 and 314232_SAMN02436109_GCA_000152785_01248 and 314232_SAMN02436109_GCA_000152785_01251

7. Beta alanyl beta alanine transport via ABC system  periplasm
   ATP [cytosol] + Beta alanyl beta alanine [periplasm] + H2O [cytosol] => ADP [cytosol] + Beta alanyl beta alanine [cytosol] + H+ [cytosol] + Phosphate [cytosol]
   Genes: 314232_SAMN02436109_GCA_000152785_00011 and 314232_SAMN02436109_GCA_000152785_00013 and 314232_SAMN02436109_GCA_000152785_01248 and 314232_SAMN02436109_GCA_000152785_01251

8. Beta alanyl L glycine transport via ABC system  periplasm
   ATP [cytosol] + Beta alanylL glycine [periplasm] + H2O [cytosol] => ADP [cytosol] + Beta alanylL glycine [cytosol] + H+ [cytosol] + Phosphate [cytosol]
   Genes: 314232_SAMN02436109_GCA_000152785_00011 and 314232_SAMN02436109_GCA_000152785_00013 and 314232_SAMN02436109_GCA_000152785_01248 and 314232_SAMN02436109_GCA_000152785_01251

9. Beta alanyl L leucine transport via ABC system  periplasm
   ATP [cytosol] + Beta alanylL leucine [periplasm] + H2O [cytosol] => ADP [cytosol] + Beta alanylL leucine [cytosol] + H+ [cytosol] + Phosphate [cytosol]
   Genes: 314232_SAMN02436109_GCA_000152785_00011 and 314232_SAMN02436109_GCA_000152785_00013 and 314232_SAMN02436109_GCA_000152785_01248 and 314232_SAMN02436109_GCA_000152785_01251

10. Beta alanyl L alanine transport via ABC system  periplasm
   ATP [cytosol] + Beta Alaninamide [periplasm] + H2O [cytosol] => ADP [cytosol] + Beta Alaninamide [cytosol] + H+ [cytosol] + Phosphate [cytosol]
   Genes: 314232_SAMN02436109_GCA_000152785_00011 and 314232_SAMN02436109_GCA_000152785_00013 and 314232_SAMN02436109_GCA_000152785_01248 and 314232_SAMN02436109_GCA_000152785_01251

11. Carnosine transport via ABC system  periplasm
   ATP [cytosol] + L-Carnosine [periplasm] + H2O [cytosol] => ADP [cytosol] + L-Carnosine [cytosol] + H+ [cytosol] + Phosphate [cytosol]
   Genes: 314232_SAMN02436109_GCA_000152785_00011 and 314232_SAMN02436109_GCA_000152785_00013 and 314232_SAMN02436109_GCA_000152785_01248 and 314232_SAMN02436109_GCA_000152785_01251

12. Choline sulfate ABC transporter
   ATP [cytosol] + Choline sulfate [periplasm] + H2O [cytosol] => ADP [cytosol] + Choline sulfate [cytosol] + H+ [cytosol] + Phosphate [cytosol]
   Genes: 314232_SAMN02436109_GCA_000152785_00713
   MetaNetX MNXR96706

13. Glycine betaine transport via ABC system  periplasm
   ATP [cytosol] + N,N-Dimethylglycine [periplasm] + H2O [cytosol] => ADP [cytosol] + N,N-Dimethylglycine [cytosol] + H+ [cytosol] + Phosphate [cytosol]
   Genes: 314232_SAMN02436109_GCA_000152785_00313 and 314232_SAMN02436109_GCA_000152785_00314 and 314232_SAMN02436109_GCA_000152785_00315

14. D valine transport via ABC system  periplasm
   ATP [cytosol] + H2O [cytosol] + D Valine [periplasm] => ADP [cytosol] + H+ [cytosol] + Phosphate [cytosol] + D Valine [cytosol]
   Genes: 314232_SAMN02436109_GCA_000152785_00954 and 314232_SAMN02436109_GCA_000152785_01551 and 314232_SAMN02436109_GCA_000152785_01552

15. L ectoine transport via ABC system  periplasm
   ATP [cytosol] + L Ectoine [periplasm] + H2O [cytosol] => ADP [cytosol] + L Ectoine [cytosol] + H+ [cytosol] + Phosphate [cytosol]

16. L Glycinylglutamine  Gly Gln  transport via ABC system  periplasm
   ATP [cytosol] + L glycinylglutamine [periplasm] + H2O [cytosol] => ADP [cytosol] + L glycinylglutamine [cytosol] + H+ [cytosol] + Phosphate [cytosol]
   Genes: 314232_SAMN02436109_GCA_000152785_00011 and 314232_SAMN02436109_GCA_000152785_00013 and 314232_SAMN02436109_GCA_000152785_01248 and 314232_SAMN02436109_GCA_000152785_01251

17. L Glycinylglutamate  Gly Glu  transport via ABC system  periplasm
   ATP [cytosol] + L glycinylglutamate [periplasm] + H2O [cytosol] => ADP [cytosol] + L glycinylglutamate [cytosol] + H+ [cytosol] + Phosphate [cytosol]
   Genes: 314232_SAMN02436109_GCA_000152785_00011 and 314232_SAMN02436109_GCA_000152785_00013 and 314232_SAMN02436109_GCA_000152785_01248 and 314232_SAMN02436109_GCA_000152785_01251

18. L Glycinilglycine  Gly Gly  transport via ABC system  periplasm
   ATP [cytosol] + Glycylglycine [periplasm] + H2O [cytosol] => ADP [cytosol] + Glycylglycine [cytosol] + H+ [cytosol] + Phosphate [cytosol]
   Genes: 314232_SAMN02436109_GCA_000152785_00011 and 314232_SAMN02436109_GCA_000152785_00013 and 314232_SAMN02436109_GCA_000152785_01248 and 314232_SAMN02436109_GCA_000152785_01251

19. L Glycinylmethionine  Gly Met  transport via ABC system  periplasm
   ATP [cytosol] + L Glycinylmethionine [periplasm] + H2O [cytosol] => ADP [cytosol] + L Glycinylmethionine [cytosol] + H+ [cytosol] + Phosphate [cytosol]
   Genes: 314232_SAMN02436109_GCA_000152785_00011 and 314232_SAMN02436109_GCA_000152785_00013 and 314232_SAMN02436109_GCA_000152785_01248 and 314232_SAMN02436109_GCA_000152785_01251

20. L Glycinilphenylalanin  Gly Phe  transport via ABC system  periplasm
   ATP [cytosol] + Glycylphenylalanine [periplasm] + H2O [cytosol] => ADP [cytosol] + Glycylphenylalanine [cytosol] + H+ [cytosol] + Phosphate [cytosol]
   Genes: 314232_SAMN02436109_GCA_000152785_00011 and 314232_SAMN02436109_GCA_000152785_00013 and 314232_SAMN02436109_GCA_000152785_01248 and 314232_SAMN02436109_GCA_000152785_01251

21. L Glycinylserine  Gly Ser  transport via ABC system  periplasm
   ATP [cytosol] + L glycinylserine [periplasm] + H2O [cytosol] => ADP [cytosol] + L glycinylserine [cytosol] + H+ [cytosol] + Phosphate [cytosol]
   Genes: 314232_SAMN02436109_GCA_000152785_00011 and 314232_SAMN02436109_GCA_000152785_00013 and 314232_SAMN02436109_GCA_000152785_01248 and 314232_SAMN02436109_GCA_000152785_01251

22. L Histidinylglycine  His Gly  transport via ABC system  periplasm
   ATP [cytosol] + H2O [cytosol] + L histidinylglycine [periplasm] => ADP [cytosol] + H+ [cytosol] + L histidinylglycine [cytosol] + Phosphate [cytosol]
   Genes: 314232_SAMN02436109_GCA_000152785_00011 and 314232_SAMN02436109_GCA_000152785_00013 and 314232_SAMN02436109_GCA_000152785_01248 and 314232_SAMN02436109_GCA_000152785_01251

23. L Histidinylhistidine  His His  transport via ABC system  periplasm
   ATP [cytosol] + H2O [cytosol] + L histidinylhistidine [periplasm] => ADP [cytosol] + H+ [cytosol] + L histidinylhistidine [cytosol] + Phosphate [cytosol]
   Genes: 314232_SAMN02436109_GCA_000152785_00011 and 314232_SAMN02436109_GCA_000152785_00013 and 314232_SAMN02436109_GCA_000152785_01248 and 314232_SAMN02436109_GCA_000152785_01251

24. L leucylleucine  leuleu  transport via ABC system  periplasm
   ATP [cytosol] + H2O [cytosol] + Leucylleucine [periplasm] => ADP [cytosol] + H+ [cytosol] + Leucylleucine [cytosol] + Phosphate [cytosol]
   Genes: 314232_SAMN02436109_GCA_000152785_00011 and 314232_SAMN02436109_GCA_000152785_00013 and 314232_SAMN02436109_GCA_000152785_01248 and 314232_SAMN02436109_GCA_000152785_01251

25. Carbamoylputrescine transport via ABC system  periplasm
   N-Carbamoylputrescine [periplasm] + ATP [cytosol] + H2O [cytosol] => N-Carbamoylputrescine [cytosol] + ADP [cytosol] + H+ [cytosol] + Phosphate [cytosol]

26. Phenylacetaldehyde transport via ABC system  periplasm
   ATP [cytosol] + H2O [cytosol] + Phenylacetaldehyde [periplasm] => ADP [cytosol] + H+ [cytosol] + Phenylacetaldehyde [cytosol] + Phosphate [cytosol]
   Genes: 314232_SAMN02436109_GCA_000152785_00037

27. Phenyl ethylamine transport via ABC system  periplasm
   ATP [cytosol] + H2O [cytosol] + Phenethylamine [periplasm] => ADP [cytosol] + H+ [cytosol] + Phenethylamine [cytosol] + Phosphate [cytosol]
   Genes: 314232_SAMN02436109_GCA_000152785_00037

28. Siroheme transport via ABC system  periplasm to cytosol
   ATP [cytosol] + H2O [cytosol] + Siroheme [periplasm] => ADP [cytosol] + H+ [cytosol] + Phosphate [cytosol] + Siroheme [cytosol]
   Genes: 314232_SAMN02436109_GCA_000152785_01260 and 314232_SAMN02436109_GCA_000152785_01261 and 314232_SAMN02436109_GCA_000152785_01262

29. Urea transport via ABC system (periplasm)
   ATP [cytosol] + H2O [cytosol] + Urea [periplasm] => ADP [cytosol] + H+ [cytosol] + Phosphate [cytosol] + Urea [cytosol]
   Genes: (314232_SAMN02436109_GCA_000152785_01550 and 314232_SAMN02436109_GCA_000152785_01929) or (314232_SAMN02436109_GCA_000152785_01928 and 314232_SAMN02436109_GCA_000152785_01929 and 314232_SAMN02436109_GCA_000152785_01930 and 314232_SAMN02436109_GCA_000152785_01931 and 314232_SAMN02436109_GCA_000152785_01932)
   Rhea 32803, 32804; MetaNetX MNXR105155

30. Pentanesulfonate transport via ABC system  periplasm
   ATP [cytosol] + H2O [cytosol] + Pentanesulfonate [periplasm] => ADP [cytosol] + H+ [cytosol] + Pentanesulfonate [cytosol] + Phosphate [cytosol]
   MetaNetX MNXR105297